Lipoic acid metabolism - Klebsiella pneumoniae 30660/NJST258_1
KEGG pathway kpa00785
Organism: Klebsiella pneumoniae 30660/NJST258_1 (Prokaryotes > Bacteria > Enterobacteria > Klebsiella)
Genes are placed on KEGG's reference pathway by orthology. The organism may not use every step.
Class: Metabolism > Metabolism of cofactors and vitamins

Pyruvate oxidation, pyruvate => acetyl-CoA (module M00307, complete in this genome):
(1) Pyruvate + Thiamin diphosphate => 2-(alpha-Hydroxyethyl)thiamine diphosphate. Pyruvate + Thiamin diphosphate <=> 2-(alpha-Hydroxyethyl)thiamine diphosphate + CO2 (R00014, EC 1.2.4.1). Catalysed by pyruvate dehydrogenase E1 component: KPNJ1_04613.
(2) 2-(alpha-Hydroxyethyl)thiamine diphosphate + Enzyme N6-(lipoyl)lysine <=> [Dihydrolipoyllysine-residue acetyltransferase] S-acetyldihydrolipoyllysine + Thiamin diphosphate (R03270, EC 1.2.4.1). Catalysed by pyruvate dehydrogenase E1 component: KPNJ1_04613.
(3) [Dihydrolipoyllysine-residue acetyltransferase] S-acetyldihydrolipoyllysine => Acetyl-CoA + Enzyme N6-(dihydrolipoyl)lysine. Acetyl-CoA + Enzyme N6-(dihydrolipoyl)lysine <=> CoA + [Dihydrolipoyllysine-residue acetyltransferase] S-acetyldihydrolipoyllysine (R02569, EC 2.3.1.12). Catalysed by pyruvate dehydrogenase E2 component (dihydrolipoyllysine-residue acetyltransferase): KPNJ1_04612, KPNJ1_04451.
  Alternative to steps 1-3: Pyruvate => Acetyl-CoA. Pyruvate + CoA + NAD+ <=> Acetyl-CoA + CO2 + NADH + H+ (R00209, EC 1.2.1.104). Catalysed by pyruvate dehydrogenase E1 component: KPNJ1_04613; dihydrolipoyl dehydrogenase: KPNJ1_04611, KPNJ1_04452; pyruvate dehydrogenase E2 component (dihydrolipoyllysine-residue acetyltransferase): KPNJ1_04612, KPNJ1_04451. Alternatively: 2 Reduced ferredoxin + Acetyl-CoA + CO2 + 2 H+ <=> 2 Oxidized ferredoxin + Pyruvate + CoA (R01196, EC 1.2.7.1). Catalysed by pyruvate-ferredoxin/flavodoxin oxidoreductase: KPNJ1_03045. Alternatively: Pyruvate + CoA + Oxidized flavodoxin <=> Acetyl-CoA + CO2 + Reduced flavodoxin (R10866, EC 1.2.8.1). Catalysed by pyruvate-ferredoxin/flavodoxin oxidoreductase: KPNJ1_03045.
(4) Enzyme N6-(dihydrolipoyl)lysine <=> Enzyme N6-(lipoyl)lysine. Enzyme N6-(dihydrolipoyl)lysine + NAD+ <=> Enzyme N6-(lipoyl)lysine + NADH + H+ (R07618, EC 1.8.1.4). Catalysed by dihydrolipoyl dehydrogenase: KPNJ1_04611, KPNJ1_04452.

Lipoic acid biosynthesis, plants and bacteria, octanoyl-ACP => dihydrolipoyl-E2/H (module M00881, complete in this genome):
(1) Octanoyl-[acp] => [Lipoyl-carrier protein E2]-N6-octanoyl-L-lysine. Octanoyl-[acp] + Lipoyl-carrier protein E2 <=> [Lipoyl-carrier protein E2]-N6-octanoyl-L-lysine + Acyl-carrier protein (R12427, EC 2.3.1.181). Catalysed by lipoyl(octanoyl) transferase: KPNJ1_03916.
(2) [Lipoyl-carrier protein E2]-N6-octanoyl-L-lysine => Enzyme N6-(dihydrolipoyl)lysine. [Lipoyl-carrier protein E2]-N6-octanoyl-L-lysine + [Fe-S] cluster scaffold protein carrying a [4Fe-4S]2+ cluster + 2 S-Adenosyl-L-methionine + 2 Reduced [2Fe-2S] ferredoxin + 8 H+ <=> Enzyme N6-(dihydrolipoyl)lysine + [Fe-S] cluster scaffold protein + 2 Hydrogen sulfide + 4 Fe2+ + 2 L-Methionine + 2 5'-Deoxyadenosine + 2 Oxidized [2Fe-2S] ferredoxin (R12423, EC 2.8.1.8). Catalysed by lipoyl synthase: KPNJ1_03918.
(3) From the substrate of step 1: Octanoyl-[acp] => [Glycine cleavage system H]-N6-octanoyl-L-lysine. Octanoyl-[acp] + Glycine cleavage system H <=> [Glycine cleavage system H]-N6-octanoyl-L-lysine + Acyl-carrier protein (R12428, EC 2.3.1.181). Catalysed by lipoyl(octanoyl) transferase: KPNJ1_03916.
(4) [Glycine cleavage system H]-N6-octanoyl-L-lysine => Dihydrolipoylprotein. [Glycine cleavage system H]-N6-octanoyl-L-lysine + [Fe-S] cluster scaffold protein carrying a [4Fe-4S]2+ cluster + 2 S-Adenosyl-L-methionine + 2 Reduced [2Fe-2S] ferredoxin + 8 H+ <=> Dihydrolipoylprotein + [Fe-S] cluster scaffold protein + 2 Hydrogen sulfide + 4 Fe2+ + 2 L-Methionine + 2 5'-Deoxyadenosine + 2 Oxidized [2Fe-2S] ferredoxin (R12424, EC 2.8.1.8). Catalysed by lipoyl synthase: KPNJ1_03918.

Glycine cleavage system (module M00621, complete in this genome):
(1) Glycine + Lipoylprotein <=> [Protein]-S8-aminomethyldihydrolipoyllysine + CO2 (R03425, EC 1.4.4.2). Catalysed by glycine cleavage system P protein (glycine dehydrogenase): KPNJ1_00897.
(2) [Protein]-S8-aminomethyldihydrolipoyllysine + Tetrahydrofolate <=> Dihydrolipoylprotein + 5,10-Methylenetetrahydrofolate + Ammonia (R04125, EC 2.1.2.10). Catalysed by glycine cleavage system T protein (aminomethyltransferase): KPNJ1_00895.
(3) Dihydrolipoylprotein <=> Lipoylprotein. Dihydrolipoylprotein + NAD+ <=> Lipoylprotein + NADH + H+ (R03815, EC 1.8.1.4). Catalysed by dihydrolipoyl dehydrogenase: KPNJ1_04611, KPNJ1_04452.
(4) From the substrate of step 2: Glycine + Tetrahydrofolate => Ammonia + 5,10-Methylenetetrahydrofolate. Glycine + Tetrahydrofolate + NAD+ <=> 5,10-Methylenetetrahydrofolate + Ammonia + CO2 + NADH + H+ (R01221, EC 1.4.1.27). Catalysed by glycine cleavage system P protein (glycine dehydrogenase): KPNJ1_00897; dihydrolipoyl dehydrogenase: KPNJ1_04611, KPNJ1_04452; glycine cleavage system T protein (aminomethyltransferase): KPNJ1_00895; glycine cleavage system H protein: KPNJ1_00896.

Further reactions:
  2-Oxoglutarate + Thiamin diphosphate => 3-Carboxy-1-hydroxypropyl-ThPP. 2-Oxoglutarate + Thiamin diphosphate <=> 3-Carboxy-1-hydroxypropyl-ThPP + CO2 (R00621, EC 1.2.4.2). Catalysed by 2-oxoglutarate dehydrogenase E1 component: KPNJ1_03848.
  3-Carboxy-1-hydroxypropyl-ThPP + Enzyme N6-(lipoyl)lysine <=> [Dihydrolipoyllysine-residue succinyltransferase] S-succinyldihydrolipoyllysine + Thiamin diphosphate (R03316, EC 1.2.4.2). Catalysed by 2-oxoglutarate dehydrogenase E1 component: KPNJ1_03848.
  [Dihydrolipoyllysine-residue succinyltransferase] S-glutaryldihydrolipoyllysine => Enzyme N6-(dihydrolipoyl)lysine + Glutaryl-CoA. Glutaryl-CoA + Enzyme N6-(dihydrolipoyl)lysine <=> CoA + [Dihydrolipoyllysine-residue succinyltransferase] S-glutaryldihydrolipoyllysine (R02571, EC 2.3.1.61). Catalysed by 2-oxoglutarate dehydrogenase E2 component (dihydrolipoamide succinyltransferase): KPNJ1_03847.
  [Dihydrolipoyllysine-residue succinyltransferase] S-succinyldihydrolipoyllysine => Succinyl-CoA + Enzyme N6-(dihydrolipoyl)lysine. Succinyl-CoA + Enzyme N6-(dihydrolipoyl)lysine <=> CoA + [Dihydrolipoyllysine-residue succinyltransferase] S-succinyldihydrolipoyllysine (R02570, EC 2.3.1.61). Catalysed by 2-oxoglutarate dehydrogenase E2 component (dihydrolipoamide succinyltransferase): KPNJ1_03847.
  (R)-Lipoate => Lipoyl-AMP. ATP + (R)-Lipoate <=> Diphosphate + Lipoyl-AMP (R07770, EC 6.3.1.20). Catalysed by lipoate---protein ligase: KPNJ1_04764.
  Octanoic acid => [Lipoyl-carrier protein E2]-N6-octanoyl-L-lysine. ATP + Octanoic acid + Lipoyl-carrier protein E2 <=> [Lipoyl-carrier protein E2]-N6-octanoyl-L-lysine + AMP + Diphosphate (R12429, EC 6.3.1.20). Catalysed by lipoate---protein ligase: KPNJ1_04764.
  (R)-Lipoate => Lipoylprotein. ATP + (R)-Lipoate + Glycine cleavage system H <=> Lipoylprotein + AMP + Diphosphate (R12433, EC 6.3.1.20). Catalysed by lipoate---protein ligase: KPNJ1_04764.
  Dihydrolipoate => Dihydrolipoyl-AMP. ATP + Dihydrolipoate <=> Dihydrolipoyl-AMP + Diphosphate (R12434). Catalysed by lipoate---protein ligase: KPNJ1_04764.
  (R)-Lipoate => Enzyme N6-(lipoyl)lysine. ATP + (R)-Lipoate + Lipoyl-carrier protein E2 <=> Enzyme N6-(lipoyl)lysine + AMP + Diphosphate (R12449, EC 6.3.1.20). Catalysed by lipoate---protein ligase: KPNJ1_04764.

Modules complete in this genome:
  Glycine cleavage system (M00621)
  Pyruvate oxidation, pyruvate => acetyl-CoA (M00307)
  Lipoic acid biosynthesis, plants and bacteria, octanoyl-ACP => dihydrolipoyl-E2/H (M00881)
